Methionine Metabolism in Escherichia coli (genome 562.45680)
Subsystem of BiGGr 562_45680, a genome-scale metabolic model of Escherichia coli (genome 562.45680). It holds 14 reactions and 10 genes.
The model file names no subsystems; reactions are grouped by the subsystem or pathway that their identifiers have in BiGG, VMH, KEGG or MetaCyc, so a group may be only a fragment of its pathway.

1. homoserine O-succinyltransferase (HSST), EC 2.3.1.46
   L-homoserine + succinyl-CoA(5-) -> coenzyme A(4-) + O-succinyl-L-homoserinate(1-)  (cytosol)
   Genes: GJBCPOIP_01109

2. L-amino acid N-acyltransferase (METNA)
   acetyl-CoA(4-) + L-methionine <-> N-acetyl-L-methionine(1-) + coenzyme A(4-) + hydron  (cytosol)
   Genes: GJBCPOIP_03798

3. O-succinylhomoserine lyase (L-cysteine) (SHSL1), EC 2.5.1.48
   L-cysteine zwitterion + O-succinyl-L-homoserinate(1-) -> L-cystathionine + hydron + succinate(2-)  (cytosol)
   Genes: GJBCPOIP_01184

4. cystathionine b-lyase (CYSTL), EC 4.4.1.8
   L-cystathionine + H2O -> L-homocysteine zwitterion + ammonium + pyruvate  (cytosol)
   Genes: GJBCPOIP_02109 or GJBCPOIP_03598

5. homocysteine S-methyltransferase (HCYSMT), EC 2.1.1, 2.1.1.10
   (S)-S-adenosyl-L-methionine + L-homocysteine zwitterion -> S-adenosyl-L-homocysteine zwitterion + hydron + L-methionine  (cytosol)
   Genes: GAP

6. S-adenosylhomocysteine nucleosidase (AHCYSNS), EC 3.2.2.9
   S-adenosyl-L-homocysteine zwitterion + H2O -> adenine + S-(5-deoxy-D-ribos-5-yl)-L-homocysteine  (cytosol)
   Genes: GJBCPOIP_00560

7. S-ribosylhomocysteine cleavage enzyme (RHCCE), EC 4.4.1.21
   S-(5-deoxy-D-ribos-5-yl)-L-homocysteine -> (S)-4,5-dihydroxypentane-2,3-dione + L-homocysteine zwitterion  (cytosol)
   Genes: GJBCPOIP_02480

8. autoinducer-2 kinase (AI2K)
   ATP(4-) + (S)-4,5-dihydroxypentane-2,3-dione -> ADP(3-) + (2S)-2-hydroxy-3,4-diketopentyl phosphate(2-) + hydron  (cytosol)
   Genes: GJBCPOIP_03733

9. 4,5-dihydroxy-2,3-pentanedione cyclization (spontaneous) (DHPTDCs2)
   (S)-4,5-dihydroxypentane-2,3-dione -> (2R,4S)-2-methyl-2,4-dihydroxydihydrofuran-3-one  (cytosol)
   Genes: none (spontaneous)

10. (2R,4S)-2-methyl-2,3,3,4-tetrahydroxytetrahydrofuran synthesis (spontaneous) (MTHTHFSs)
   H2O + (2R,4S)-2-methyl-2,4-dihydroxydihydrofuran-3-one -> (2R,4S)-2-methyltetrahydrofuran-2,3,3,4-tetrol  (cytosol)
   Genes: none (spontaneous)

11. Homocysteine Methyltransferase (HCYSMT2), EC 2.1.1.10
   L-homocysteine zwitterion + S-methyl-L-methionine -> hydron + 2 L-methionine  (cytosol)
   Genes: GAP

12. methionine adenosyltransferase (METAT), EC 2.5.1.6
   ATP(4-) + H2O + L-methionine -> (S)-S-adenosyl-L-methionine + phosphate + diphosphate(3-)  (cytosol)
   Genes: GJBCPOIP_02190

13. methionine oxidation (spontaneous) (METOX1s)
   hydrogen peroxide + L-methionine -> H2O + L-methionine (S)-S-oxide  (cytosol)
   Genes: none (spontaneous)

14. methionine oxidation 2 (spontaneous) (METOX2s)
   hydrogen peroxide + L-methionine -> H2O + L-methionine (R)-S-oxide  (cytosol)
   Genes: none (spontaneous)

Genes: GJBCPOIP_01109, GJBCPOIP_02480, GJBCPOIP_02190, GJBCPOIP_00560, GJBCPOIP_02109, GJBCPOIP_03598, GJBCPOIP_01184, GJBCPOIP_03733, GJBCPOIP_03798, GAP